Entner-Doudoroff pathway II (non-phosphorylative) in Dorea longicatena DSM 13814
Subsystem of Generated by homology with MetaCyc database (JunGeng/Microbiota-D3), a genome-scale metabolic model of Dorea longicatena DSM 13814. It holds 4 reactions and 4 genes.

- ATP + (R)-glycerate -> 2-phospho-D-glycerate + ADP + H+ in the system. glycerate 2-kinase (EC 2.7.1.165), encoded by NQ508_RS02110.
- 2-phospho-D-glycerate <-> phosphoenolpyruvate + H2O in the system. enolase;phosphoglycerate enolase;phosphopyruvate hydratase (EC 4.2.1.11), encoded by eno or eno.
- ADP + phosphoenolpyruvate + H+ -> ATP + pyruvate in the system. pyruvate kinase (EC 2.7.1.40), encoded by pyk.
- CoA + 2 Oxidized-ferredoxins + pyruvate <-> acetyl-CoA + CO2 + H+ + 2 Reduced-ferredoxins in the system. pyruvate synthase;pyruvate:ferredoxin oxidoreductase;pyruvate ferredoxin oxidoreductase;pyruvate-ferredoxin oxidoreductase (EC 1.2.7.1), encoded by nifJ.